123 (SBRG/bigg_models): Lysine Metabolism
Organism: an organism or community that the file does not name
3 reactions and 3 genes.

reaction | equation | compartment | EC | gene rule | PMID
PPRDNDH: Piperideine dehydrogenase | Nicotinamide adenine dinucleotide + 2 H2O + Piperideine -> 5-Aminopentanoate + H+ + Nicotinamide adenine dinucleotide - reduced | cytosol | 1.5.1 | EC55989_3543 | -
OXPTNDH: Glutarate-semialdehyde:NAD+ oxidoreductase | Nicotinamide adenine dinucleotide + H2O + 5-Oxopentanoate <-> Glutarate + Nicotinamide adenine dinucleotide - reduced + 2 H+ | cytosol | 1.2.1.20 | EC55989_2929 | -
GLCOAS: Glutaryl-CoA synthetase | Glutarate + Coenzyme A + ATP -> ADP + Glutaryl-CoA + Phosphate | cytosol | 6.2.1.6 | EC55989_0712 | -

Genes: EC55989_3543, EC55989_2929, EC55989_0712